Pathway: Selenocompound metabolism - Streptococcus gallolyticus subsp. gallolyticus ATCC 43143
KEGG pathway sgt00450
Organism: Streptococcus gallolyticus subsp. gallolyticus ATCC 43143 (Prokaryotes > Bacteria > Bacilli > Streptococcus)
Projected from a reference pathway through KEGG orthologs, so not all of it need apply to this organism.
Class: Metabolism > Metabolism of other amino acids

[Reactions]
  L-Selenocysteine => L-Alanine + Hydrogen selenide. L-Selenocysteine + Reduced acceptor <=> Hydrogen selenide + L-Alanine + Acceptor (R03599, EC 4.4.1.16). Catalysed by cysteine desulfurase / selenocysteine lyase: sufS (SGGB_0348).
  L-Selenocysteine => L-Selenocystathionine. O-Phosphorylhomoserine + L-Selenocysteine <=> L-Selenocystathionine + Orthophosphate (R04944, EC 2.5.1.48). Catalysed by cystathionine gamma-synthase: metB (SGGB_1755).
  L-Selenocystathionine => Selenohomocysteine. L-Selenocystathionine + H2O <=> Selenohomocysteine + Ammonia + Pyruvate (R04941, EC 4.4.1.13). Catalysed by cysteine-S-conjugate beta-lyase: patB (SGGB_0867), SGGB_1754.
  Selenohomocysteine => L-Selenomethionine. Selenohomocysteine + 5-Methyltetrahydropteroyltri-L-glutamate <=> L-Selenomethionine + Tetrahydropteroyltri-L-glutamate (R09365, EC 2.1.1.13, 2.1.1.14). Catalysed by 5-methyltetrahydropteroyltriglutamate--homocysteine methyltransferase: metE (SGGB_1310); methionine synthase / methylenetetrahydrofolate reductase (NADH): yitJ (SGGB_1309).
  L-Selenomethionine => Selenomethionyl-tRNA(Met). ATP + L-Selenomethionine + tRNA(Met) <=> AMP + Diphosphate + Selenomethionyl-tRNA(Met) (R04773, EC 6.1.1.10). Catalysed by methionyl-tRNA synthetase: metG (SGGB_1717).
  L-Selenocysteine => L-Selenocystathionine. O-Succinyl-L-homoserine + L-Selenocysteine <=> L-Selenocystathionine + Succinate (R04946, EC 2.5.1.48). Catalysed by cystathionine gamma-synthase: metB.
  Selenite => Hydrogen selenide. Hydrogen selenide + 3 NADP+ + 3 H2O <=> Selenite + 3 NADPH + 5 H+ (R03596, EC 1.8.1.9). Catalysed by thioredoxin reductase (NADPH): trxB1 (SGGB_0449).
  Methylselenic acid => Methaneselenol. 2 NADPH + 2 H+ + Methylselenic acid <=> 2 NADP+ + 2 H2O + Methaneselenol (R09372, EC 1.8.1.9). Catalysed by thioredoxin reductase (NADPH): trxB1.
